One subsystem of curated_model_2017_09_19_15:20:31 (gulermalaria/iPfal17_curation), a genome-scale metabolic model of an organism or community that the file does not name: 3 reactions and 5 genes.
The model file names no subsystems; reactions are grouped by the subsystem or pathway that their identifiers have in BiGG, VMH, KEGG or MetaCyc, so a group may be only a fragment of its pathway.

reaction | equation | compartment | EC | gene rule | PMID
D-Lactaldehyde:NAD+ 1-oxidoreductase | H + Methylglyoxal + Nicotinamide adenine dinucleotide phosphate reduced ⇌ D_Lactaldehyde + NADP+ | cytoplasm | 1.1.1.78, 1.1.1.79 | MAL13P1_324 | -
hydroxyacylglutathione hydrolase | H2O + R S Lactoylglutathione → Reduced_glutathione + H + D_Lactate | cytoplasm | 3.1.2.6 | PFD0311w or PFL0285w | -
lactoylglutathione lyase | Reduced_glutathione + Methylglyoxal → R S Lactoylglutathione | cytoplasm | 4.4.1.5 | PF11_0145 or PFF0230c | -

Subsystem: Methylglyoxal Metabolism